Path2Models BMID000000141864: Fluorobenzoate degradation
Organism: Maricaulis maris (strain MCS10)
2 reactions and 1 gene.
The model assigns no subsystems; reactions are grouped by the KEGG pathway of their KEGG reaction, so a group may be only a fragment of its pathway. Arrows are two-way because the pipeline did not curate directions.

1. 4-fluoromuconolactone lactonohydrolase (MNXR60665_i), EC 3.1.1.45
   H2O + 4-Fluoromuconolactone <=> 2 H(+) + maleylacetate + fluoride  (intracellular)
   Genes: Mmar10_2526

2. 5-fluoromuconolactone lactonohydrolase (MNXR60664_i), EC 3.1.1.45
   H2O + 5-Fluoromuconolactone <=> 2 H(+) + maleylacetate + fluoride  (intracellular)
   Genes: Mmar10_2526